One subsystem of AGORA2 Escherichia coli DEC1C, a genome-scale metabolic model of Escherichia coli DEC1C, version 2.01: 23 reactions and 23 genes.

- S-Adenosyl-L-methionine + zymosterol <=> S-Adenosyl-L-homocysteine + Fecosterol + proton in the cytosol. S-Adenosyl-L-methionine:zymosterol C-methyltransferase, encoded by WP_000174033.1 or BC57_RS13160 or WP_000816230.1 or BC57_RS09175.
- S-Adenosyl-L-methionine + Cycloartenol <=> 24-Methylenecycloartanol + S-Adenosyl-L-homocysteine + proton in the cytosol. S-Adenosyl-L-methionine: Cycloartenol Methyltransferase, encoded by BC57_RS09175 or WP_000816230.1 or BC57_RS13160 or WP_000174033.1.
- Protein N6,N6-dimethyl-L-lysine + S-Adenosyl-L-methionine <=> Protein N6,N6,N6-trimethyl-L-lysine + S-Adenosyl-L-homocysteine in the cytosol. S-Adenosyl-L-methionine:cytochrome-c-L-lysine N6-methyltransferase, encoded by BC57_RS0126125.
- S-Adenosyl-L-methionine + Calmodulin L-lysine <=> S-Adenosyl-L-homocysteine + Calmodulin N6-methyl-L-lysine + proton in the cytosol. S-Adenosyl-L-methionine:calmodulin-L-lysine N6-methyltransferase, encoded by BC57_RS0126125.
- 16-Methoxy-2,3-dihydro-3-hydroxytabersonine + S-Adenosyl-L-methionine <=> S-Adenosyl-L-homocysteine + Deacetoxyvindoline + proton in the cytosol. S-adenosyl-L-methionine:16-methoxy-2,3-dihydro-3-hydroxytabersonine N-methyltransferase, encoded by WP_000805464.1 or BC57_RS22835.
- S-Adenosyl-L-methionine + Apigenin <=> Acacetin + S-Adenosyl-L-homocysteine + proton in the cytosol. S-Adenosyl-L-methionine:5,7,4-trihydroxyflavone 4-O-methyltransferase, encoded by WP_000098896.1 or BC57_RS15375.
- Caffeoyl-CoA + Pelargonidin 3,5-di-beta-D-glucoside <=> Coenzyme A + proton + Pelargonidin 3-glucoside 5-caffeoylglucoside in the cytosol. hydroxycinnamoyl-CoA:anthocyanidin 3,5-diglucoside 5-O-glucoside-6-O-hydroxycinnamoyltransferase, encoded by BC57_RS03575.
- Caffeoyl-CoA + Delphinidin 3,5-diglucoside <=> Coenzyme A + Delphinidin 3-glucoside 5-caffoyl-glucoside + proton in the cytosol. hydroxycinnamoyl-CoA:anthocyanidin 3,5-diglucoside 5-O-glucoside-6-O-hydroxycinnamoyltransferase, encoded by BC57_RS03575.
- 4-coumaroyl-CoA(4-) + Pelargonidin 3,5-di-beta-D-glucoside <=> Pelargonidin 3-O-beta-D-glucoside 5-O-(6-coumaroyl-beta-D-glucoside) + Coenzyme A in the cytosol. hydroxycinnamoyl-CoA:anthocyanidin 3,5-diglucoside 5-O-glucoside-6-O-hydroxycinnamoyltransferase, encoded by BC57_RS03575.
- 4-coumaroyl-CoA(4-) + Delphinidin 3,5-diglucoside <=> Delphinidin 3-O-beta-D-glucoside 5-O-(6-coumaroyl-beta-D-glucoside) + Coenzyme A in the cytosol. hydroxycinnamoyl-CoA:anthocyanidin 3,5-diglucoside 5-O-glucoside-6-O-hydroxycinnamoyltransferase, encoded by BC57_RS03575.
- Caffeoyl-CoA + Cyanin <=> Cyanidin 3-glucoside 5-caffeoylglucoside + Coenzyme A + proton in the cytosol. hydroxycinnamoyl-CoA:anthocyanidin 3,5-diglucoside 5-O-glucoside-6-O-hydroxycinnamoyltransferase, encoded by BC57_RS03575.
- 4-coumaroyl-CoA(4-) + Cyanin <=> Cyanidin 3-O-beta-D-glucoside 5-O-(6-coumaroyl-beta-D-glucoside) + Coenzyme A in the cytosol. hydroxycinnamoyl-CoA:anthocyanidin 3,5-diglucoside 5-O-glucoside-6-O-hydroxycinnamoyltransferase, encoded by BC57_RS03575.
- Kievitone hydrate <=> Water + Kievitone in the cytosol. Kievitone-hydrate hydro-lyase, encoded by BC57_RS16910.
- 4-Methylumbelliferyl acetate + Water <=> Acetate + proton + Hymecromone in the cytosol. 4-Methylumbelliferyl-acetate acylhydrolase, encoded by BC57_RS21370 or WP_000801825.1.
- anthranilate + Malonyl-CoA <=> Coenzyme A + N-Malonylanthranilate in the cytosol. Malonyl-CoA:anthranilate N-malonyltransferase, encoded by BC57_RS22675 or WP_001186656.1.
- Nicotinamide adenine dinucleotide + (R)-Mandelate <=> Benzoylformate + proton + Nicotinamide adenine dinucleotide - reduced in the cytosol. (R)-mandelate:NAD+ 2-oxidoreductase, encoded by WP_000799949.1 or BC57_RS05375 or WP_001289165.1.
- O2 + Quercetin <=> 2-Protocatechoylphloroglucinolcarboxylate + carbon monoxide in the cytosol. quercetin:oxygen 2,3-oxidoreductase (decyclizing), encoded by WP_000639824.1.
- Water + Nicotinamide adenine dinucleotide + (R)-(+)-Citronellal <=> Citronellate + 2 proton + Nicotinamide adenine dinucleotide - reduced in the cytosol. (R)-(+)-Citronellal:NAD+ Oxidoreductase, encoded by BC57_RS05375 or WP_000799949.1 or WP_001289165.1.
- Water + Nicotinamide adenine dinucleotide + (S)-3,7-Dimethyloct-6-enal <=> Citronellate + 2 proton + Nicotinamide adenine dinucleotide - reduced in the cytosol. (S)-(-)-Citronellal:NAD+ Oxidoreductase, encoded by WP_001289165.1 or WP_000799949.1 or BC57_RS05375.
- Nicotinamide adenine dinucleotide phosphate + Thiomorpholine 3-carboxylate <=> 3,4-Dehydrothiomorpholine-3-carboxylate + proton + Nicotinamide adenine dinucleotide phosphate - reduced in the cytosol. thiomorpholine-3-carboxylate:NADP+ 5,6-oxidoreductase, encoded by WP_001028080.1 or BC57_RS18990.
- Nicotinamide adenine dinucleotide + Thiomorpholine 3-carboxylate <=> 3,4-Dehydrothiomorpholine-3-carboxylate + proton + Nicotinamide adenine dinucleotide - reduced in the cytosol. thiomorpholine-3-carboxylate:NAD+ 5,6-oxidoreductase, encoded by WP_001028080.1 or BC57_RS18990.
- Violaxanthin <=> Neoxanthin in the cytosol. violaxanthin-neoxanthin isomerase (epoxide-opening), encoded by BC57_RS20210 or BC57_RS00060.
- 9-cis-Neoxanthin <=> 9-cis-Violaxanthin in the cytosol. violaxanthin-neoxanthin isomerase (epoxide-opening), encoded by BC57_RS20210 or BC57_RS00060.

Subsystem: Flavonoid, isoflavonoid, and polyphenol metabolism